Biosynthesis of unsaturated fatty acids in Ruminococcus champanellensis (strain DSM 18848 / JCM 17042 / 18P13)
Subsystem of Path2Models BMID000000142695, a genome-scale metabolic model of Ruminococcus champanellensis (strain DSM 18848 / JCM 17042 / 18P13). It holds 6 reactions and 9 genes.
The model assigns no subsystems; reactions are grouped by the KEGG pathway of their KEGG reaction, so a group may be only a fragment of its pathway. Arrows are two-way because the pipeline did not curate directions.

1. R07764, EC 4.2.1.134
   H2O + (2E)-Octadecenoyl-[acp] <=> 3-Hydroxyoctadecanoyl-[acp]  (intracellular)
   Genes: fabZ

2. R07763, EC 1.1.1.100
   H(+) + 3-Oxostearoyl-[acp] + NADPH <=> 3-Hydroxyoctadecanoyl-[acp] + NADP(+)  (intracellular)
   Genes: RUM_RS00355 or RUM_RS00980 or fabG

3. R07759, EC 1.1.1.-, 1.1.1.211, 1.1.1.330
   H(+) + 3-oxooctadecanoyl-CoA(4-) + NADPH <=> 3-hydroxyoctadecanoyl-CoA(4-) + NADP(+)  (intracellular)
   Genes: RUM_RS00355 or RUM_RS00980 or fabG

4. R07762, EC 2.3.1.179, 2.3.1.199, 2.3.1.41
   CO(2) + 3-Oxostearoyl-[acp] + holo-[acyl-carrier protein] <=> carboxyacetyl-[acyl-carrier protein] + palmitoyl-[acyl-carrier protein]  (intracellular)
   Genes: RUM_RS10680 or fabF

5. R07765, EC 1.3.1.93
   H(+) + NADH(2-) + (2E)-Octadecenoyl-[acp] <=> Octadecanoyl-[acyl-carrier protein] + NAD(+)  (intracellular)
   Genes: fabK

6. Palmitoyl-CoA hydrolase, EC 3.1.2.2, 3.1.2.22
   H2O + palmitoyl-CoA <=> H(+) + palmitate + CoA  (intracellular)
   Genes: RUM_RS00400 or RUM_RS05500